Cardiolipin Biosynthesis CL(i-12:0/i-12:0/17:0/a-21:0) (SMP0431071)

Organism: Mus musculus
Category: Metabolite Pathway / Metabolic

Summary:
Cardiolipin (CL) is an important component of the inner mitochondrial membrane where it constitutes about 20% of the total lipid composition. It is essential for the optimal function of numerous enzymes that are involved in mitochondrial energy metabolism (Wikipedia). Cardiolipin biosynthesis occurs mainly in the mitochondria, but there also exists an alternative synthesis route for CDP-diacylglycerol that takes place in the endoplasmic reticulum. This second route may supplement this pathway. All membrane-localized enzymes are coloured dark green in the image. First, dihydroxyacetone phosphate (or glycerone phosphate) from glycolysis is used by the cytosolic enzyme glycerol-3-phosphate dehydrogenase [NAD(+)] to synthesize sn-glycerol 3-phosphate. Second, the mitochondrial outer membrane enzyme glycerol-3-phosphate acyltransferase esterifies an acyl-group to the sn-1 position of sn-glycerol 3-phosphate to form 1-acyl-sn-glycerol 3-phosphate (lysophosphatidic acid or LPA). Third, the enzyme 1-acyl-sn-glycerol-3-phosphate acyltransferase converts LPA into phosphatidic acid (PA or 1,2-diacyl-sn-glycerol 3-phosphate) by esterifying an acyl-group to the sn-2 position of the glycerol backbone. PA is then transferred to the inner mitochondrial membrane to continue cardiolipin synthesis. Fourth, magnesium-dependent phosphatidate cytidylyltransferase catalyzes the conversion of PA into CDP-diacylglycerol. Fifth, CDP-diacylglycerol--glycerol-3-phosphate 3-phosphatidyltransferase synthesizes phosphatidylglycerophosphate (PGP). Sixth, phosphatidylglycerophosphatase and protein-tyrosine phosphatase dephosphorylates PGP to form phosphatidylglycerol (PG). Last, cardiolipin synthase catalyzes the synthesis of cardiolipin by transferring a phosphatidyl group from a second CDP-diacylglycerol to PG. It requires a divalent metal cation cofactor.

Proteins:
Glycerol-3-phosphate dehydrogenase [NAD(+)], cytoplasmic (Gpd1, P13707); Glycerol-3-phosphate dehydrogenase [NAD(+)], cytoplasmic (Gpd1, Q5DTS5); 1-Acyl-sn-glycerol-3-phosphate acyltransferase epsilon (Agpat5, Q9D1E8); 1-acyl-sn-glycerol-3-phosphate acyltransferase epsilon (Agpat5, Q8CGN6); Phosphatidate cytidylyltransferase 2 (Cds2, Q99L43); Phosphatidate cytidylyltransferase 2 (Cds2, Q6NSU1); CDP-diacylglycerol--glycerol-3-phosphate 3-phosphatidyltransferase, mitochondrial (Pgs1, Q8BHF7); CDP-diacylglycerol--glycerol-3-phosphate 3-phosphatidyltransferase, mitochondrial (Pgs1, Q8R4R7); Phosphatidylglycerophosphatase and protein-tyrosine phosphatase 1 (Ptpmt1, Q66GT5); Phosphatidylglycerophosphatase and protein-tyrosine phosphatase 1 (Ptpmt1, Q9D622); Glycerol-3-phosphate acyltransferase; Cardiolipin synthase

Genes in the diagram:
Gpam, Crls1

Metabolites:
CDP-DG(i-12:0/i-12:0); Coenzyme A; Cytidine monophosphate; Cytidine triphosphate; Dihydroxyacetone phosphate; Glycerol 3-phosphate; Hydrogen Ion; Isododecanoyl-CoA; LysoPA(i-12:0/0:0); NAD; NADH; PA(i-12:0/i-12:0); PG(16:0/16:0); PGP(i-12:0/i-12:0); Phosphate; Pyrophosphate; Water

Reactions among these elements:
1. Dihydroxyacetone phosphate + NADH => Glycerol 3-phosphate + NAD; enzyme: Glycerol-3-phosphate dehydrogenase [NAD(+)], cytoplasmic (Gpd1)
2. Isododecanoyl-CoA + Glycerol 3-phosphate => Coenzyme A + LysoPA(i-12:0/0:0); enzyme: Glycerol-3-phosphate acyltransferase
3. LysoPA(i-12:0/0:0) + Isododecanoyl-CoA => PA(i-12:0/i-12:0) + Coenzyme A; enzyme: 1-Acyl-sn-glycerol-3-phosphate acyltransferase epsilon
4. Cytidine triphosphate + PA(i-12:0/i-12:0) => Pyrophosphate + CDP-DG(i-12:0/i-12:0); enzyme: Phosphatidate cytidylyltransferase 2
5. CDP-DG(i-12:0/i-12:0) + Glycerol 3-phosphate => PGP(i-12:0/i-12:0) + Cytidine monophosphate; enzyme: CDP-diacylglycerol--glycerol-3-phosphate 3-phosphatidyltransferase, mitochondrial

References:
PMID 3027100, PMID 3755721, PMID 3015943, PMID 1721057, PMID 16682971, PMID 16141072